One subsystem of Enterobacter-Hormaechei (paromita98/RECONSTRUCTION-OF-GENOME-SCALE-METABOLIC-MODEL), a genome-scale metabolic model of Enterobacter hormaechei: 3 reactions and 12 genes.

reaction | equation | compartment | EC | gene rule | PMID
Retinol:NAD+ oxidoreductase | NAD + Retinol <=> H+ + NADH + Retinal | cytosol | 1.1.1.1 | NZ_CP035385_1_2650316_2652928 or NZ_CP035385_1_4024958_4026064 | -
retinal:NAD+ oxidoreductase | H2O + NAD + Retinal <=> 2 H+ + NADH + Tretin M | cytosol | 1.2.1.36 | NZ_CP035385_1_1187028_1185559 or NZ_CP035385_1_2208877_2210373 or NZ_CP035385_1_2261572_2263008 or NZ_CP035385_1_2338195_2339535 or NZ_CP035385_1_2487326_2485905 or NZ_CP035385_1_3870163_3868730 or NZ_CP035385_1_4301117_4299681 or NZ_CP035385_1_4646031_4644496 or NZ_CP035385_1_571692_573056 or NZ_CP035385_1_590638_589175 | -
retinal:NAD+ oxidoreductase | H2O + NAD + 9-cis-Retinal <=> 2 H+ + NADH + 9-cis-Retinoic acid | cytosol | 1.2.1.36 | NZ_CP035385_1_1187028_1185559 or NZ_CP035385_1_2208877_2210373 or NZ_CP035385_1_2261572_2263008 or NZ_CP035385_1_2338195_2339535 or NZ_CP035385_1_2487326_2485905 or NZ_CP035385_1_3870163_3868730 or NZ_CP035385_1_4301117_4299681 or NZ_CP035385_1_4646031_4644496 or NZ_CP035385_1_571692_573056 or NZ_CP035385_1_590638_589175 | -

Genes: NZ_CP035385_1_1187028_1185559, NZ_CP035385_1_2208877_2210373, NZ_CP035385_1_2261572_2263008, NZ_CP035385_1_2338195_2339535, NZ_CP035385_1_2487326_2485905, NZ_CP035385_1_3870163_3868730, NZ_CP035385_1_4301117_4299681, NZ_CP035385_1_4646031_4644496, NZ_CP035385_1_571692_573056, NZ_CP035385_1_590638_589175, NZ_CP035385_1_2650316_2652928, NZ_CP035385_1_4024958_4026064

Subsystem: retinoate biosynthesis I